Transport reactions in Homo sapiens (part 12 of 21)
Subsystem of blankName (saracardoso/Metabolic_Models), a genome-scale metabolic model of Homo sapiens. It holds 4034 reactions and 586 genes.

2052. MAR01242
   20-COOH-10,11-dihydro-LTB4 [cytosol] <-> 20-COOH-10,11-dihydro-LTB4 [peroxisome]

2053. MAR01268
   10,11-dihydro-LTB4-CoA [cytosol] -> 10,11-dihydro-LTB4-CoA [peroxisome] Closed in the default model.

2054. MAR01283
   10,11-dihydro-12-epi-LTB4 [cytosol] <-> 10,11-dihydro-12-epi-LTB4 [peroxisome]

2055. MAR01443
   (R)-mevalonate [cytosol] -> (R)-mevalonate [peroxisome]
   Genes: SLC16A1
   Evidence: PMID 17180682 Closed in the default model.

2056. MAR02067
   estrone-2,3-quinone [cytosol] <-> estrone-2,3-quinone [peroxisome]

2057. MAR02082
   estrone-3,4-quinone [cytosol] <-> estrone-3,4-quinone [peroxisome]

2058. MAR02093
   17beta-estradiol-3,4-quinone [cytosol] <-> 17beta-estradiol-3,4-quinone [peroxisome]

2059. MAR02104
   17beta-estradiol-2,3-quinone [cytosol] <-> 17beta-estradiol-2,3-quinone [peroxisome]

2060. MAR02407
   (6Z,9Z,12Z,15Z,18Z)-tetracosapentaenoyl-CoA [cytosol] <-> (6Z,9Z,12Z,15Z,18Z)-tetracosapentaenoyl-CoA [peroxisome]
   Genes: ABCD1

2061. MAR02509
   (6Z,9Z,12Z,15Z,18Z,21Z)-tetracosahexaenoyl-CoA [cytosol] <-> (6Z,9Z,12Z,15Z,18Z,21Z)-tetracosahexaenoyl-CoA [peroxisome]
   Genes: ABCD1

2062. MAR02547
   5-oxo-EPE [cytosol] <-> 5-oxo-EPE [peroxisome]

2063. MAR03008
   ATP [cytosol] + H2O [cytosol] + propanoyl-CoA [cytosol] -> ADP [cytosol] + H+ [cytosol] + Pi [cytosol] + propanoyl-CoA [peroxisome]
   Genes: IDH3G or PDZD4 or ABCD1 or SLC6A8 or PNCK or DUSP9 or SSR4 or SRPK3 or BCAP31 or PLXNB3 or L1CAM
   Evidence: PMID 18619829 Closed in the default model.

2064. MAR05362
   propanoyl-CoA [cytosol] <-> propanoyl-CoA [peroxisome]

2065. MAR03017
   (13Z)-eicosenoyl-CoA [cytosol] + ATP [cytosol] + H2O [cytosol] -> (13Z)-eicosenoyl-CoA [peroxisome] + ADP [cytosol] + H+ [cytosol] + Pi [cytosol]
   Genes: IDH3G or PDZD4 or ABCD1 or SLC6A8 or PNCK or DUSP9 or SSR4 or SRPK3 or BCAP31 or PLXNB3 or L1CAM
   Evidence: PMID 18619829

2066. MAR03018
   tricosanoyl-CoA [cytosol] -> tricosanoyl-CoA [peroxisome]
   Genes: ABCD1 Closed in the default model.

2067. MAR03020
   (15Z)-tetracosenoyl-CoA [cytosol] -> (15Z)-tetracosenoyl-CoA [peroxisome]
   Genes: ABCD1

2068. MAR03021
   12,15,18,21-tetracosatetraenoyl-CoA [cytosol] -> 12,15,18,21-tetracosatetraenoyl-CoA [peroxisome]
   Genes: ABCD1 Closed in the default model.

2069. MAR03022
   hexacosanoyl-CoA [cytosol] <-> hexacosanoyl-CoA [peroxisome]
   Genes: ABCD1
   Evidence: PMID 18757502

2070. MAR03023
   hexacosenoyl-CoA [cytosol] -> hexacosenoyl-CoA [peroxisome]
   Genes: ABCD1

2071. MAR03024
   (9Z,12Z,15Z,18Z,21Z)-tetracosapentaenoyl-CoA [cytosol] <-> (9Z,12Z,15Z,18Z,21Z)-tetracosapentaenoyl-CoA [peroxisome]
   Genes: ABCD1

2072. MAR03025
   (9Z,12Z,15Z,18Z)-tetracosatetraenoyl-CoA [cytosol] <-> (9Z,12Z,15Z,18Z)-tetracosatetraenoyl-CoA [peroxisome]
   Genes: ABCD1

2073. MAR03473
   AMP [peroxisome] + ATP [cytosol] -> AMP [cytosol] + ATP [peroxisome]
   Genes: SLC25A17
   Evidence: PMID 16756494, 9874197, 12445829, 14598172, 18406340, 9759482

2074. MAR03947
   H2O2 [cytosol] <-> H2O2 [peroxisome]

2075. MAR03948
   isopentenyl-pPP [cytosol] <-> isopentenyl-pPP [peroxisome]

2076. MAR04469
   hydroxypyruvate [cytosol] -> hydroxypyruvate [peroxisome] Closed in the default model.

2077. MAR04890
   H2O [cytosol] <-> H2O [peroxisome]
   Evidence: PMID 3888072, 4684694

2078. MAR04900
   O2 [cytosol] <-> O2 [peroxisome]

2079. MAR04908
   ADP [cytosol] + ATP [peroxisome] <-> ADP [peroxisome] + ATP [cytosol]
   Genes: NME1-NME2 or NME3 or NME4 or NME5 or NME7 or AK9 or NME6 or NME1 or NME2
   Evidence: PMID 1459, 18406340, 8132483, 14598172

2080. MAR04915
   CoA [cytosol] -> CoA [peroxisome]
   Evidence: PMID 14598172 Closed in the default model.

2081. MAR04924
   CO2 [cytosol] <-> CO2 [peroxisome]
   Evidence: PMID 3888072, 911815

2082. MAR04945
   formyl-CoA [cytosol] <-> formyl-CoA [peroxisome]
   Evidence: PMID 11300510, 16171773, 18288723, 3768436, 911815

2083. MAR05344
   H+ [cytosol] + Pi [cytosol] -> H+ [peroxisome] + Pi [peroxisome]
   Evidence: PMID 8691743 Closed in the default model.

2084. MAR05346
   PPi [cytosol] <-> PPi [peroxisome]
   Evidence: PMID 3031070, 6253473

2085. MAR05453
   Na+ [cytosol] -> Na+ [peroxisome] Closed in the default model.

2086. MAR07590
   acylglycerone-phosphate [cytosol] <-> acylglycerone-phosphate [peroxisome]

2087. MAR07596
   alkyl-glycerone-3-phosphate [cytosol] <-> alkyl-glycerone-3-phosphate [peroxisome]

2088. MAR07707
   glyoxalate [cytosol] <-> glyoxalate [peroxisome]

2089. MAR07771
   NAD+ [peroxisome] -> NAD+ [cytosol] Closed in the default model.

2090. MAR07775
   NADH [cytosol] -> NADH [peroxisome] Closed in the default model.

2091. MAR07777
   NADP+ [peroxisome] -> NADP+ [cytosol]

2092. MAR07779
   NADPH [cytosol] -> NADPH [peroxisome]

2093. MAR07782
   ADP [cytosol] -> ADP [peroxisome] Closed in the default model.

2094. MAR07783
   AMP [cytosol] -> AMP [peroxisome] Closed in the default model.

2095. MAR07785
   ATP [cytosol] -> ATP [peroxisome] Closed in the default model.

2096. MAR07788
   FADH2 [cytosol] -> FADH2 [peroxisome] Closed in the default model.

2097. MAR07790
   FAD [cytosol] -> FAD [peroxisome] Closed in the default model.

2098. MAR08020
   1-piperideine-6-carboxylate [cytosol] -> 1-piperideine-6-carboxylate [peroxisome] Closed in the default model.

2099. MAR08359
   acetaldehyde [cytosol] <-> acetaldehyde [peroxisome]

2100. MAR08414
   O2- [cytosol] <-> O2- [peroxisome]

2101. MAR08754
   hypoxanthine [cytosol] -> hypoxanthine [peroxisome] Closed in the default model.

2102. MAR08756
   ethanol [cytosol] <-> ethanol [peroxisome]

2103. MAR08860
   urate [peroxisome] -> urate [cytosol] Closed in the default model.

2104. MAR08926
   NH3 [cytosol] <-> NH3 [peroxisome]

2105. MAR09181
   D-arginine [cytosol] <-> D-arginine [peroxisome]

2106. MAR09680
   OAA [peroxisome] <-> OAA [cytosol]

2107. Transport of Oxaloacetate, Proton Symport
   H+ [cytosol] + OAA [cytosol] -> H+ [extracellular] + OAA [extracellular]
   Evidence: PMID 10722937 Closed in the default model.

2108. MAR01090
   acetyl-CoA [cytosol] <-> acetyl-CoA [nucleus]

2109. MAR01095
   H+ [cytosol] <-> H+ [nucleus]

2110. MAR04274
   deamido-NAD [cytosol] <-> deamido-NAD [nucleus]

2111. MAR04277
   NH3 [cytosol] <-> NH3 [nucleus]

2112. MAR04535
   CMP-N-acetylneuraminate [cytosol] <-> CMP-N-acetylneuraminate [nucleus]
   Genes: SLC35A1

2113. MAR04893
   H2O [cytosol] <-> H2O [nucleus]

2114. MAR04904
   O2 [cytosol] <-> O2 [nucleus]

2115. MAR04916
   CoA [cytosol] <-> CoA [nucleus]
   Evidence: PMID 14598172

2116. MAR05422
   PPi [cytosol] <-> PPi [nucleus]

2117. MAR05423
   CTP [cytosol] <-> CTP [nucleus]

2118. MAR06617
   thioredoxin [cytosol] -> thioredoxin [nucleus] Closed in the default model.

2119. MAR06619
   oxidized thioredoxin [cytosol] -> oxidized thioredoxin [nucleus] Closed in the default model.

2120. MAR07653
   5-pp-inspP5 [cytosol] -> 5-pp-inspP5 [nucleus] Closed in the default model.

2121. MAR07664
   biocytin [cytosol] <-> biocytin [nucleus]

2122. MAR07712
   AMP [cytosol] <-> AMP [nucleus]

2123. MAR07763
   H2O2 [cytosol] <-> H2O2 [nucleus]

2124. MAR07764
   Pi [cytosol] <-> Pi [nucleus]

2125. MAR07765
   SAM [cytosol] <-> SAM [nucleus]

2126. MAR07767
   SAH [cytosol] <-> SAH [nucleus]

2127. MAR07773
   NAD+ [cytosol] <-> NAD+ [nucleus]

2128. MAR07786
   ATP [cytosol] <-> ATP [nucleus]

2129. MAR07792
   GTP [cytosol] <-> GTP [nucleus]

2130. MAR07795
   ITP [cytosol] -> ITP [nucleus] Closed in the default model.

2131. MAR07796
   UTP [cytosol] -> UTP [nucleus]
   Genes: (NUP160 and NUP133 and NUP37 and NUP98 and NUP107 and NUP43 and NUP85) or NUP50 or NUP188 or NUP93 or NUP88 or NUP155 or NUP153 or NUP214 or NUP210 or NUP42 or NUP54 or NUP58 or NUP210L or RANBP2 or NUP205 or NUP35 or NUP62CL or NUP62 or LENG9 Closed in the default model.

2132. MAR07855
   dITP [cytosol] -> dITP [nucleus] Closed in the default model.

2133. MAR07857
   dTTP [cytosol] -> dTTP [nucleus] Closed in the default model.

2134. MAR07860
   dCTP [cytosol] <-> dCTP [nucleus]

2135. MAR07877
   dIDP [cytosol] -> dIDP [nucleus] Closed in the default model.

2136. MAR08024
   [protein]-L-lysine [cytosol] -> [protein]-L-lysine [nucleus] Closed in the default model.

2137. MAR08028
   [protein]-N6,N6,N6-trimethyl-L-lysine [nucleus] -> [protein]-N6,N6,N6-trimethyl-L-lysine [endoplasmic reticulum]

2138. MAR08082
   cGMP [cytosol] -> cGMP [nucleus] Closed in the default model.

2139. MAR08412
   O2- [cytosol] <-> O2- [nucleus]

2140. MAR08639
   DNA [cytosol] <-> DNA [nucleus]
   Genes: NUP160 and TPR and NDC1 and NUP133 and NUP37 and SEH1L and NUP50 and AAAS and NUP188 and RAE1 and NUP93 and NUP88 and NUP98 and NUP107 and NUP155 and GLE1 and NUP43 and NUP153 and NUP85 and NUP214 and NUP210 and NUP42 and NUP54 and NUP58 and RANBP2 and AHCTF1 and NUP205 and SEC13 and DDX19B and NUP35 and POM121 and NUP62

2141. MAR08789
   nicotinamide D-ribonucleotide [cytosol] -> nicotinamide D-ribonucleotide [nucleus] Closed in the default model.

2142. MAR08837
   phosphatidylinositol-4,5-bisphosphate [cytosol] <-> phosphatidylinositol-4,5-bisphosphate [nucleus]

2143. MAR08838
   1-phosphatidyl-1D-myo-inositol-4-phosphate [cytosol] -> 1-phosphatidyl-1D-myo-inositol-4-phosphate [nucleus] Closed in the default model.

2144. MAR08839
   1D-myo-inositol-1,3,4,5,6-pentakisphosphate [cytosol] <-> 1D-myo-inositol-1,3,4,5,6-pentakisphosphate [nucleus]

2145. MAR08840
   1D-myo-inositol-1,3,4,6-tetrakisphosphate [cytosol] <-> 1D-myo-inositol-1,3,4,6-tetrakisphosphate [nucleus]

2146. MAR08841
   1D-myo-inositol-1,4-bisphosphate [cytosol] <-> 1D-myo-inositol-1,4-bisphosphate [nucleus]

2147. MAR08842
   inositol-1-phosphate [cytosol] <-> inositol-1-phosphate [nucleus]

2148. MAR08843
   myo-inositol-hexakisphosphate [cytosol] -> myo-inositol-hexakisphosphate [nucleus] Closed in the default model.

2149. MAR08844
   1D-myo-inositol-bisdiphosphate-tetrakisphosphate [cytosol] -> 1D-myo-inositol-bisdiphosphate-tetrakisphosphate [nucleus] Closed in the default model.

2150. MAR08845
   triphosphate [cytosol] <-> triphosphate [nucleus]

2151. MAR08909
   IDP [cytosol] -> IDP [nucleus] Closed in the default model.

2152. MAR09673
   tetrahydrobiopterin [nucleus] <-> tetrahydrobiopterin [cytosol]

2153. Transport of 5,6,7,8-Tetrahydrobiopterin
   tetrahydrobiopterin [cytosol] <-> tetrahydrobiopterin [extracellular]
   Evidence: PMID 24870542

2154. MAR09674
   1,2-diacylglycerol-LD-TAG pool [nucleus] -> 1,2-diacylglycerol-LD-TAG pool [cytosol] Closed in the default model.

2155. Diacylglycerol Transport, EC 2.7.1.107
   1,2-diacylglycerol-LD-TAG pool [extracellular] <-> 1,2-diacylglycerol-LD-TAG pool [cytosol]

2156. MAR00791
   D-galactosyl-N-acylsphingosine [cytosol] <-> D-galactosyl-N-acylsphingosine [lysosome]

2157. MAR00796
   SM pool [cytosol] <-> SM pool [lysosome]

2158. MAR05249
   SM pool [lysosome] -> SM pool [endoplasmic reticulum] Closed in the default model.

2159. MAR00798
   sphingosine [cytosol] <-> sphingosine [lysosome]

2160. MAR00802
   globotriaosylceramide [cytosol] <-> globotriaosylceramide [lysosome]

2161. MAR00831
   GM1 [cytosol] -> GM1 [lysosome] Closed in the default model.

2162. MAR00913
   psychosine [cytosol] <-> psychosine [lysosome]

2163. MAR00929
   PAPS [cytosol] -> PAPS [lysosome] Closed in the default model.

2164. MAR02087
   4-hydroxy-17beta-estradiol [cytosol] <-> 4-hydroxy-17beta-estradiol [lysosome]

2165. MAR02090
   17beta-estradiol-3,4-semiquinone [cytosol] <-> 17beta-estradiol-3,4-semiquinone [lysosome]

2166. MAR02101
   17beta-estradiol-2,3-semiquinone [cytosol] <-> 17beta-estradiol-2,3-semiquinone [lysosome]

2167. MAR03987
   chitobiose [extracellular] -> chitobiose [lysosome]
   Evidence: PMID 17267599

2168. MAR04887
   H2O [cytosol] -> H2O [lysosome]
   Evidence: PMID 3888072, 4684694

2169. MAR04907
   ADP [lysosome] + ATP [cytosol] -> ADP [cytosol] + ATP [lysosome]
   Genes: NME1-NME2 or NME3 or NME4 or NME5 or NME7 or AK9 or NME6 or NME1 or NME2
   Evidence: PMID 1459, 18406340, 8132483, 14598172

2170. MAR04962
   N-acetylglucosamine [lysosome] -> N-acetylglucosamine [cytosol]
   Evidence: PMID 3988731, 6706970, 7050120

2171. MAR04960
   N-acetylglucosamine [cytosol] -> N-acetylglucosamine [endoplasmic reticulum]
   Evidence: PMID 3988731, 6706970, 7050120 Closed in the default model.

2172. MAR05047
   Pi [lysosome] -> Pi [cytosol]
   Genes: SLC25A19
   Evidence: PMID 8691743

2173. MAR05048
   arginine [lysosome] -> arginine [cytosol]
   Genes: SLC36A1
   Evidence: PMID 17466261, 7718542, 10049700, 10072483, 10391915, 10574970, 11004451, 11311135, 11389679, 11557028, 11564694, 11742812, 11827462, 12117417, 12824232, 14574404, 14770310, 7690540, 9751058, 9759917, 12883891, 16288981, 1904693, 4424190, 6432599, 9868191, 15465786, 16082501

2174. MAR05049
   asparagine [lysosome] -> asparagine [cytosol]
   Genes: SLC36A1
   Evidence: PMID 11452978

2175. MAR05050
   aspartate [lysosome] -> aspartate [cytosol]
   Genes: SLC36A1

2176. MAR05051
   cysteine [lysosome] -> cysteine [cytosol]
   Genes: SLC36A1
   Evidence: PMID 911815

2177. MAR05052
   glutamine [lysosome] -> glutamine [cytosol]
   Genes: SLC36A1
   Evidence: PMID 11311135, 11742806, 15280038, 16785209, 9829974

2178. MAR05053
   glycine [lysosome] -> glycine [cytosol]
   Genes: SLC36A1
   Evidence: PMID 16171773, 911815 Closed in the default model.

2179. MAR05054
   histidine [lysosome] -> histidine [cytosol]
   Genes: SLC36A1
   Evidence: PMID 14770310, 11004451, 15465786, 16082501, 17466261, 7718542, 10049700, 10072483, 10391915, 10574970, 11311135, 11389679, 11557028, 11564694, 11742812, 11827462, 12117417, 12824232, 14574404, 7690540, 9751058, 9759917, 12883891, 16288981, 1904693, 4424190, 6432599, 9868191 Closed in the default model.

2180. MAR05055
   leucine [lysosome] -> leucine [cytosol]
   Genes: SLC36A1
   Evidence: PMID 911815, 12930836, 16288981

2181. MAR05056
   lysine [lysosome] -> lysine [cytosol]
   Genes: SLC36A1
   Evidence: PMID 17466261, 7718542, 10049700, 10072483, 10391915, 10574970, 11004451, 11311135, 11389679, 11557028, 11564694, 11742812, 11827462, 12117417, 12824232, 14574404, 14770310, 7690540, 9751058, 9759917, 12883891, 16288981, 1904693, 4424190, 6432599, 9868191, 15465786, 16082501

2182. MAR05057
   methionine [lysosome] -> methionine [cytosol]
   Genes: SLC36A1
   Evidence: PMID 12930836, 16288981, 911815, 10049700, 10574970, 11389679, 11557028, 11564694, 12824232, 14574404

2183. MAR05058
   phenylalanine [lysosome] -> phenylalanine [cytosol]
   Genes: SLC36A1
   Evidence: PMID 10049700, 10574970, 11389679, 11557028, 11564694, 12824232, 14574404

2184. MAR05059
   proline [lysosome] -> proline [cytosol]
   Genes: SLC36A1
   Evidence: PMID 11004451, 911815 Closed in the default model.

2185. MAR05060
   serine [lysosome] -> serine [cytosol]
   Genes: SLC36A1
   Evidence: PMID 11004451, 911815

2186. MAR05061
   tryptophan [lysosome] -> tryptophan [cytosol]
   Genes: SLC36A1

2187. MAR05062
   tyrosine [lysosome] -> tyrosine [cytosol]
   Genes: OCA2 or SLC36A1
   Evidence: PMID 12930836, 16288981, 911815, 10049700, 10574970, 11389679, 11557028, 11564694, 12824232, 14574404

2188. MAR05063
   valine [lysosome] -> valine [cytosol]
   Genes: SLC36A1

2189. MAR05064
   alanine [lysosome] -> alanine [cytosol]
   Genes: SLC36A1
   Evidence: PMID 4684694, 911815 Closed in the default model.

2190. MAR05065
   isoleucine [lysosome] -> isoleucine [cytosol]
   Genes: SLC36A1
   Evidence: PMID 11004451, 11078698, 11311135, 11742806, 16785209, 911815

2191. MAR05066
   threonine [lysosome] -> threonine [cytosol]
   Genes: SLC36A1
   Evidence: PMID 911815

2192. MAR05067
   glutamate [lysosome] -> glutamate [cytosol]
   Genes: SLC36A1

2193. MAR05226
   GM2A [cytosol] -> GM2A [lysosome] Closed in the default model.

2194. MAR05228
   apocytochrome-C [cytosol] -> apocytochrome-C [lysosome] Closed in the default model.

2195. MAR05230
   LPL [cytosol] -> LPL [lysosome] Closed in the default model.

2196. MAR07199
   [protein]-L-serine [cytosol] -> [protein]-L-serine [lysosome] Closed in the default model.

2197. MAR07198
   [protein]-L-serine [lysosome] <-> [protein]-L-serine [endoplasmic reticulum]

2198. MAR07432
   [protein]-L-serine [Golgi apparatus] <-> [protein]-L-serine [lysosome]

2199. MAR07252
   D-xylose [lysosome] -> D-xylose [cytosol]

2200. MAR08867
   D-xylose [cytosol] <-> D-xylose [extracellular]
   Genes: SLC2A3

2201. MAR07283
   [protein]-L-asparagine [cytosol] <-> [protein]-L-asparagine [lysosome]

2202. MAR07284
   [protein]-L-asparagine [lysosome] <-> [protein]-L-asparagine [endoplasmic reticulum]

2203. MAR07430
   mannose [lysosome] -> mannose [cytosol]

2204. MAR04973
   mannose [cytosol] <-> mannose [extracellular]
   Genes: SLC2A3 or SLC2A1 or SLC2A2
   Evidence: PMID 12750891

2205. MAR04975
   mannose [extracellular] + Na+ [extracellular] -> mannose [cytosol] + Na+ [cytosol]
   Genes: SLC5A9 Closed in the default model.

2206. MAR07470
   UDP-N-acetyl-D-galactosamine [cytosol] <-> UDP-N-acetyl-D-galactosamine [lysosome]

2207. MAR07711
   AMP [cytosol] <-> AMP [lysosome]

2208. MAR07720
   CMP [cytosol] <-> CMP [lysosome]

2209. MAR07724
   dTMP [cytosol] <-> dTMP [lysosome]

2210. MAR07730
   CoA [cytosol] <-> CoA [lysosome]

2211. MAR07732
   dephospho-CoA [cytosol] <-> dephospho-CoA [lysosome]

2212. MAR07762
   H2O2 [cytosol] -> H2O2 [lysosome] Closed in the default model.

2213. MAR07799
   ATP [cytosol] + 3 H+ [cytosol] + H2O [cytosol] -> ADP [cytosol] + 4 H+ [lysosome] + Pi [cytosol]
   Genes: ATP6V0A1 or ATP6V1H or ATP6AP1 or ATP6V0A4 or TCIRG1 or ATP6V0B or ATP6V0D2 or ATP6V0D1 or ATP6V0A2 or ATP6V0C Closed in the default model.

2214. MAR07907
   de-Fuc form of PA6 [extracellular] -> de-Fuc form of PA6 [lysosome]

2215. MAR07927
   10-formyl-THF [cytosol] <-> 10-formyl-THF [lysosome]

2216. MAR08118
   pentaglutamyl-folate(DHF) [cytosol] -> pentaglutamyl-folate(DHF) [lysosome] Closed in the default model.

2217. MAR08131
   dihydrofolate [cytosol] <-> dihydrofolate [lysosome]

2218. MAR08196
   beta-GalNAc-globoside [cytosol] <-> beta-GalNAc-globoside [lysosome]

2219. MAR08200
   alpha-GalNAc-globoside [cytosol] <-> alpha-GalNAc-globoside [lysosome]

2220. MAR08203
   globoside [cytosol] <-> globoside [lysosome]

2221. MAR08208
   sulfatide galactocerebroside [cytosol] <-> sulfatide galactocerebroside [lysosome]

2222. MAR08216
   digalactosylceramide [cytosol] <-> digalactosylceramide [lysosome]

2223. MAR08370
   N-acetylgalactosamine [lysosome] -> N-acetylgalactosamine [cytosol]

2224. MAR08193
   N-acetylgalactosamine [cytosol] <-> N-acetylgalactosamine [Golgi apparatus]

2225. N-Acetylgalactosamine Export
   N-acetylgalactosamine [cytosol] -> N-acetylgalactosamine [extracellular]
   Evidence: PMID 25901891

2226. MAR08588
   maltose [cytosol] -> maltose [lysosome] Closed in the default model.

2227. MAR08590
   maltotriose [cytosol] <-> maltotriose [lysosome]

2228. MAR08753
   methanol [cytosol] -> methanol [lysosome] Closed in the default model.

2229. MAR08765
   galactose [lysosome] -> galactose [cytosol]

2230. MAR04858
   galactose [cytosol] <-> galactose [extracellular]
   Genes: SLC2A3 or SLC2A1 or SLC2A8 or SLC2A2 or SLC2A10
   Evidence: PMID 11780753, 11882499, 12750891, 16669350, 1701966, 3399500

2231. MAR08876
   galactose [extracellular] + Na+ [extracellular] -> galactose [cytosol] + Na+ [cytosol]
   Genes: SLC5A9 Closed in the default model.

2232. MAR08877
   galactose [extracellular] + 2 Na+ [extracellular] -> galactose [cytosol] + 2 Na+ [cytosol]
   Genes: SLC5A1 Closed in the default model.

2233. Transport of D-Galactose from Extracellular Space to Cytosol of Mucosal Cells in Small Intestine
   ATP [cytosol] + galactose [extracellular] + H2O [cytosol] + 2 Na+ [extracellular] -> ADP [cytosol] + galactose [cytosol] + H+ [cytosol] + 2 Na+ [cytosol] + Pi [cytosol]
   Genes: SLC5A1
   Evidence: PMID 20522896, 14642859 Closed in the default model.

2234. D-Galactose Transport via Proton Symport, EC 2.4.1.92
   galactose [extracellular] + 2 H+ [extracellular] -> galactose [cytosol] + 2 H+ [cytosol]
   Genes: SLC5A1
   Evidence: PMID 11024018, 11034615, 12748858, 2490366, 8063771 Closed in the default model.

2235. MAR08858
   UDP [cytosol] <-> UDP [lysosome]

2236. MAR08875
   6-deoxy-L-galactose [lysosome] -> 6-deoxy-L-galactose [cytosol]

2237. MAR08885
   glucose [lysosome] -> glucose [cytosol]

2238. MAR05029
   glucose [cytosol] -> glucose [extracellular]
   Genes: SLC2A3 or SLC2A9 or SLC2A1 or SLC2A11 or SLC2A8 or SLC5A2 or SLC2A5 or SLC2A12 or SLC2A6 or SLC2A2 or SLC2A14 or SLC2A4 or SLC2A7 or SLC2A10
   Evidence: PMID 11780753, 11780754, 11882499, 16314530, 16669350, 9770484 Closed in the default model.

2239. MAR05450
   glucose [extracellular] + Na+ [extracellular] -> glucose [cytosol] + Na+ [cytosol]
   Genes: SLC5A9 or SLC5A2 or SLC5A12 or SLC5A10 or SLC5A11
   Evidence: PMID 12748858 Closed in the default model.

2240. MAR07675
   glucose [cytosol] <-> glucose [Golgi apparatus]
   Genes: SLC2A1

2241. MAR05027
   glucose [cytosol] <-> glucose [endoplasmic reticulum]
   Genes: SLC2A1
   Evidence: PMID 11780753, 11780754, 11882499, 16314530, 16669350, 9770484

2242. Glucose Transport via Membrane Vesicle, EC 3.2.1.31
   glucose [endoplasmic reticulum] -> glucose [extracellular]
   Evidence: PMID 11882499 Closed in the default model.

2243. MAR08884
   glucose [extracellular] + 2 Na+ [extracellular] -> glucose [cytosol] + 2 Na+ [cytosol]
   Genes: SLC5A1 Closed in the default model.

2244. Transport of D-Glucose  via Proton Symport, EC 3.2.1.50
   glucose [extracellular] + 2 H+ [extracellular] -> glucose [cytosol] + 2 H+ [cytosol]
   Genes: SLC5A1
   Evidence: PMID 11024018, 11034615, 12748858, 2490366, 8063771 Closed in the default model.

2245. Transport of D-Glucose from Extracellular Space to Cytosol of Mucosal Cells in Small Intestine
   ATP [cytosol] + glucose [extracellular] + H2O [cytosol] + 2 Na+ [extracellular] -> ADP [cytosol] + glucose [cytosol] + H+ [cytosol] + 2 Na+ [cytosol] + Pi [cytosol]
   Genes: SLC5A1
   Evidence: PMID 20522896, 14642859 Closed in the default model.

2246. MAR08908
   H+ [cytosol] + L-iduronic acid [cytosol] <-> H+ [lysosome] + L-iduronic acid [lysosome]
   Genes: SLC17A5

2247. MAR09672
   fatty acid pool [lysosome] -> fatty acid pool [cytosol]

2248. MAR08720
   fatty acid pool [cytosol] -> fatty acid pool [extracellular] Closed in the default model.

2249. fatty acid pool transport (Cytosol to Peroxisome)
   fatty acid pool [cytosol] <-> fatty acid pool [peroxisome]

2250. MAR00612
   CDP-diacylglycerol-LD-PI pool [lysosome] -> CDP-diacylglycerol-LD-PI pool [endoplasmic reticulum]

2251. MAR04961
   N-acetylglucosamine [lysosome] -> N-acetylglucosamine [endoplasmic reticulum]
   Evidence: PMID 3988731, 6706970, 7050120 Closed in the default model.

2252. MAR05250
   PI pool [lysosome] -> PI pool [endoplasmic reticulum]

2253. MAR00467
   PI pool [cytosol] <-> PI pool [endoplasmic reticulum]

2254. MAR05251
   PC-LD pool [lysosome] -> PC-LD pool [endoplasmic reticulum]

2255. MAR00461
   PC-LD pool [cytosol] <-> PC-LD pool [endoplasmic reticulum]
   Genes: PCTP

2256. MAR05252
   PE-LD pool [lysosome] -> PE-LD pool [endoplasmic reticulum]

2257. Transport of Lysophosphatidylethanolamine
   2 PE-LD pool [cytosol] <-> 2 PE-LD pool [endoplasmic reticulum]
   Genes: FABP1
   Evidence: PMID 9555061, 18511927, 9054409, 9082452, 19019918

2258. MAR05253
   PS-LD pool [lysosome] -> PS-LD pool [endoplasmic reticulum]

2259. MAR00466
   PS-LD pool [cytosol] <-> PS-LD pool [endoplasmic reticulum]

2260. MAR05255
   2-lysolecithin pool [lysosome] -> 2-lysolecithin pool [endoplasmic reticulum]

2261. MAR00462
   2-lysolecithin pool [cytosol] <-> 2-lysolecithin pool [endoplasmic reticulum]

2262. MAR09738
   (10Z)-heptadecenoic acid [lysosome] -> (10Z)-heptadecenoic acid [cytosol]

2263. MAR09739
   (11Z,14Z)-eicosadienoic acid [lysosome] -> (11Z,14Z)-eicosadienoic acid [cytosol]

2264. MAR09740
   (11Z,14Z,17Z)-eicosatrienoic acid [lysosome] -> (11Z,14Z,17Z)-eicosatrienoic acid [cytosol]

2265. MAR09741
   (13Z)-eicosenoic acid [lysosome] -> (13Z)-eicosenoic acid [cytosol]

2266. MAR09742
   (13Z)-octadecenoic acid [lysosome] -> (13Z)-octadecenoic acid [cytosol]

2267. MAR09743
   (13Z,16Z)-docosadienoic acid [lysosome] -> (13Z,16Z)-docosadienoic acid [cytosol]

2268. MAR09744
   (4Z,7Z,10Z,13Z,16Z)-DPA [lysosome] -> (4Z,7Z,10Z,13Z,16Z)-DPA [cytosol]

2269. MAR09745
   (6Z,9Z)-octadecadienoic acid [lysosome] -> (6Z,9Z)-octadecadienoic acid [cytosol]

2270. MAR09746
   (6Z,9Z,12Z,15Z,18Z)-TPA [lysosome] -> (6Z,9Z,12Z,15Z,18Z)-TPA [cytosol]

2271. MAR09747
   (6Z,9Z,12Z,15Z,18Z,21Z)-THA [lysosome] -> (6Z,9Z,12Z,15Z,18Z,21Z)-THA [cytosol]

2272. MAR09748
   (7Z)-octadecenoic acid [lysosome] -> (7Z)-octadecenoic acid [cytosol]

2273. MAR09749
   (7Z)-tetradecenoic acid [lysosome] -> (7Z)-tetradecenoic acid [cytosol]

2274. MAR09750
   (9E)-tetradecenoic acid [lysosome] -> (9E)-tetradecenoic acid [cytosol]

2275. MAR09751
   (9Z,12Z,15Z,18Z)-TTA [lysosome] -> (9Z,12Z,15Z,18Z)-TTA [cytosol]

2276. MAR09752
   (9Z,12Z,15Z,18Z,21Z)-TPA [lysosome] -> (9Z,12Z,15Z,18Z,21Z)-TPA [cytosol]

2277. MAR09753
   10,13,16,19-docosatetraenoic acid [lysosome] -> 10,13,16,19-docosatetraenoic acid [cytosol]

2278. MAR09754
   10,13,16-docosatriynoic acid [lysosome] -> 10,13,16-docosatriynoic acid [cytosol]

2279. MAR09755
   12,15,18,21-tetracosatetraenoic acid [lysosome] -> 12,15,18,21-tetracosatetraenoic acid [cytosol]

2280. MAR09756
   13,16,19-docosatrienoic acid [lysosome] -> 13,16,19-docosatrienoic acid [cytosol]

2281. MAR09757
   7-palmitoleic acid [lysosome] -> 7-palmitoleic acid [cytosol]

2282. MAR09758
   8,11-eicosadienoic acid [lysosome] -> 8,11-eicosadienoic acid [cytosol]

2283. MAR09759
   9-eicosenoic acid [lysosome] -> 9-eicosenoic acid [cytosol]

2284. MAR09760
   9-heptadecylenic acid [lysosome] -> 9-heptadecylenic acid [cytosol]

2285. MAR09761
   adrenic acid [lysosome] -> adrenic acid [cytosol]

2286. MAR09762
   arachidonate [lysosome] -> arachidonate [cytosol]

2287. MAR09763
   behenic acid [lysosome] -> behenic acid [cytosol]

2288. MAR09764
   cerotic acid [lysosome] -> cerotic acid [cytosol]

2289. MAR09765
   cis-cetoleic acid [lysosome] -> cis-cetoleic acid [cytosol]

2290. MAR09766
   cis-erucic acid [lysosome] -> cis-erucic acid [cytosol]

2291. MAR09767
   cis-gondoic acid [lysosome] -> cis-gondoic acid [cytosol]

2292. MAR09768
   cis-vaccenic acid [lysosome] -> cis-vaccenic acid [cytosol]

2293. MAR09769
   DHA [lysosome] -> DHA [cytosol]

2294. MAR09770
   dihomo-gamma-linolenate [lysosome] -> dihomo-gamma-linolenate [cytosol]

2295. MAR09771
   DPA [lysosome] -> DPA [cytosol]

2296. MAR09772
   eicosanoate [lysosome] -> eicosanoate [cytosol]

2297. MAR09773
   elaidate [lysosome] -> elaidate [cytosol]

2298. MAR09774
   EPA [lysosome] -> EPA [cytosol]

2299. MAR09775
   gamma-linolenate [lysosome] -> gamma-linolenate [cytosol]

2300. MAR09776
   henicosanoic acid [lysosome] -> henicosanoic acid [cytosol]

2301. MAR09777
   lauric acid [lysosome] -> lauric acid [cytosol]

2302. MAR09778
   lignocerate [lysosome] -> lignocerate [cytosol]

2303. MAR09779
   linoleate [lysosome] -> linoleate [cytosol]

2304. MAR09780
   linolenate [lysosome] -> linolenate [cytosol] Closed in the default model.

2305. MAR09781
   margaric acid [lysosome] -> margaric acid [cytosol]

2306. MAR09782
   mead acid [lysosome] -> mead acid [cytosol]

2307. MAR09783
   myristic acid [lysosome] -> myristic acid [cytosol]

2308. MAR09784
   nervonic acid [lysosome] -> nervonic acid [cytosol]

2309. MAR00339
   ATP [cytosol] + H2O [cytosol] + nervonic acid [cytosol] -> ADP [cytosol] + H+ [cytosol] + nervonic acid [extracellular] + Pi [cytosol]
   Genes: ABCA1 Closed in the default model.

2310. MAR00336
   nervonic acid [extracellular] -> nervonic acid [cytosol]
   Genes: SLC27A6 or FABP3 or SLC27A1 or CD36 or SLC27A3 or FABP2 or FABP1 or FABP7 or FABP5 or SLC27A4 or FABP6 or FABP4 or FABP12 or FABP9

2311. MAR08947, EC 6.2.1.-
   Na+ [extracellular] + nervonic acid [extracellular] -> Na+ [cytosol] + nervonic acid [cytosol]
   Genes: SLC27A6 or SLC27A1 or SLC27A3 or SLC27A4 Closed in the default model.

2312. Transport of 15-Tetracosenoate, Diffusion
   ATP [cytosol] + H2O [cytosol] + nervonic acid [extracellular] -> ADP [cytosol] + H+ [cytosol] + nervonic acid [cytosol] + Pi [cytosol]
   Genes: SLC27A5 or SLC27A6 or SLC27A1 or SLC27A2 or SLC27A3 or SLC27A4
   Evidence: PMID 16868315, 17901542, 16357361, 17495600 Closed in the default model.

2313. MAR09785
   nonadecylic acid [lysosome] -> nonadecylic acid [cytosol]

2314. MAR00281
   ATP [cytosol] + H2O [cytosol] + nonadecylic acid [cytosol] -> ADP [cytosol] + H+ [cytosol] + nonadecylic acid [extracellular] + Pi [cytosol]
   Genes: ABCA1 Closed in the default model.

2315. MAR00278
   nonadecylic acid [extracellular] -> nonadecylic acid [cytosol]
   Genes: SLC27A6 or FABP3 or SLC27A1 or CD36 or SLC27A3 or FABP2 or FABP1 or FABP7 or FABP5 or SLC27A4 or FABP6 or FABP4 or FABP12 or FABP9

2316. MAR09786
   oleate [lysosome] -> oleate [cytosol]

2317. MAR00265
   ATP [cytosol] + H2O [cytosol] + oleate [cytosol] -> ADP [cytosol] + H+ [cytosol] + oleate [extracellular] + Pi [cytosol]
   Genes: ABCA1
   Evidence: PMID 16858612

2318. MAR00262
   oleate [extracellular] -> oleate [cytosol]
   Genes: SLC27A6 or FABP3 or SLC27A1 or CD36 or SLC27A3 or FABP2 or FABP1 or FABP7 or FABP5 or SLC27A4 or FABP6 or FABP4 or FABP12 or FABP9
   Evidence: PMID 12883891, 12856180, 11023036, 1554704, 18021224, 4553030, 793184, 8725559, 8781017, 12739169 Closed in the default model.

2319. MAR08940, EC 6.2.1.-
   Na+ [extracellular] + oleate [extracellular] -> Na+ [cytosol] + oleate [cytosol]
   Genes: SLC27A6 or SLC27A1 or SLC27A3 or SLC27A4 Closed in the default model.

2320. Uptake of Octadecenoate
   ATP [cytosol] + CoA [cytosol] + oleate [extracellular] -> AMP [cytosol] + oleoyl-CoA [cytosol] + PPi [cytosol]
   Genes: SLC27A4
   Evidence: PMID 10518211, 20086080, 12856180, 26635907 Closed in the default model.

2321. Fatty Acid Intracellular Transport
   oleoyl-CoA [cytosol] <-> oleoyl-CoA [peroxisome]

2322. Postulated Transport Reaction, EC 2.3.1.86
   oleoyl-CoA [cytosol] -> oleoyl-CoA [mitochondria] Closed in the default model.

2323. MAR09787
   omega-3-arachidonic acid [lysosome] -> omega-3-arachidonic acid [cytosol]

2324. MAR00359
   ATP [cytosol] + H2O [cytosol] + omega-3-arachidonic acid [cytosol] -> ADP [cytosol] + H+ [cytosol] + omega-3-arachidonic acid [extracellular] + Pi [cytosol]
   Genes: ABCA1 Closed in the default model.

2325. MAR00356
   omega-3-arachidonic acid [extracellular] -> omega-3-arachidonic acid [cytosol]
   Genes: SLC27A6 or FABP3 or SLC27A1 or CD36 or SLC27A3 or FABP2 or FABP1 or FABP7 or FABP5 or SLC27A4 or FABP6 or FABP4 or FABP12 or FABP9

2326. MAR09788
   palmitate [lysosome] -> palmitate [cytosol]

2327. MAR09789
   palmitolate [lysosome] -> palmitolate [cytosol]

2328. MAR09790
   pentadecylic acid [lysosome] -> pentadecylic acid [cytosol]

2329. MAR00215
   ATP [cytosol] + H2O [cytosol] + pentadecylic acid [cytosol] -> ADP [cytosol] + H+ [cytosol] + pentadecylic acid [extracellular] + Pi [cytosol]
   Genes: ABCA1 Closed in the default model.

2330. MAR00212
   pentadecylic acid [extracellular] -> pentadecylic acid [cytosol]
   Genes: SLC27A6 or FABP3 or SLC27A1 or CD36 or SLC27A3 or FABP2 or FABP1 or FABP7 or FABP5 or SLC27A4 or FABP6 or FABP4 or FABP12 or FABP9

2331. MAR09791
   physeteric acid [lysosome] -> physeteric acid [cytosol]

2332. MAR00211
   ATP [cytosol] + H2O [cytosol] + physeteric acid [cytosol] -> ADP [cytosol] + H+ [cytosol] + physeteric acid [extracellular] + Pi [cytosol]
   Genes: ABCA1

2333. MAR00208
   physeteric acid [extracellular] -> physeteric acid [cytosol]
   Genes: SLC27A6 or FABP3 or SLC27A1 or CD36 or SLC27A3 or FABP2 or FABP1 or FABP7 or FABP5 or SLC27A4 or FABP6 or FABP4 or FABP12 or FABP9 Closed in the default model.

2334. MAR09792
   stearate [lysosome] -> stearate [cytosol]

2335. MAR00253
   ATP [cytosol] + H2O [cytosol] + stearate [cytosol] -> ADP [cytosol] + H+ [cytosol] + Pi [cytosol] + stearate [extracellular]
   Genes: ABCA1
   Evidence: PMID 16858612

2336. MAR00248
   stearate [extracellular] -> stearate [cytosol]
   Genes: SLC27A6 or FABP3 or SLC27A1 or CD36 or SLC27A3 or FABP2 or FABP1 or FABP7 or FABP5 or SLC27A4 or FABP6 or FABP4 or FABP12 or FABP9
   Evidence: PMID 12883891, 12856180, 11023036, 1554704, 18021224, 4553030, 793184, 8725559, 8781017, 12739169 Closed in the default model.

2337. MAR08941, EC 6.2.1.-
   Na+ [extracellular] + stearate [extracellular] -> Na+ [cytosol] + stearate [cytosol]
   Genes: SLC27A6 or SLC27A1 or SLC27A3 or SLC27A4 Closed in the default model.

2338. Uptake of Octadecanoate (N-C18:0)
   ATP [cytosol] + CoA [cytosol] + stearate [extracellular] -> AMP [cytosol] + PPi [cytosol] + stearoyl-CoA [cytosol]
   Evidence: PMID 10518211, 20086080, 12856180, 26635907 Closed in the default model.

2339. Fatty Acid Intracellular Transport, EC 2.4.99.7
   stearoyl-CoA [cytosol] -> stearoyl-CoA [peroxisome] Closed in the default model.

2340. Transport of Stearoyl Coenzyme A from Cytosol to Peroxisomes
   ATP [cytosol] + H2O [cytosol] + stearoyl-CoA [cytosol] -> ADP [cytosol] + H+ [cytosol] + Pi [cytosol] + stearoyl-CoA [peroxisome]
   Genes: ABCD1 Closed in the default model.

2341. MAR09793
   stearidonic acid [lysosome] -> stearidonic acid [cytosol]
   Genes: SLC27A5

2342. MAR00355
   ATP [cytosol] + H2O [cytosol] + stearidonic acid [cytosol] -> ADP [cytosol] + H+ [cytosol] + Pi [cytosol] + stearidonic acid [extracellular]
   Genes: ABCA1 Closed in the default model.

2343. MAR00352
   stearidonic acid [extracellular] -> stearidonic acid [cytosol]
   Genes: SLC27A6 or FABP3 or SLC27A1 or CD36 or SLC27A3 or FABP2 or FABP1 or FABP7 or FABP5 or SLC27A4 or FABP6 or FABP4 or FABP12 or FABP9

2344. MAR09794
   tricosanoic acid [lysosome] -> tricosanoic acid [cytosol]

2345. MAR00329
   ATP [cytosol] + H2O [cytosol] + tricosanoic acid [cytosol] -> ADP [cytosol] + H+ [cytosol] + Pi [cytosol] + tricosanoic acid [extracellular]
   Genes: ABCA1

2346. MAR00326
   tricosanoic acid [extracellular] -> tricosanoic acid [cytosol]
   Genes: SLC27A6 or FABP3 or SLC27A1 or CD36 or SLC27A3 or FABP2 or FABP1 or FABP7 or FABP5 or SLC27A4 or FABP6 or FABP4 or FABP12 or FABP9 Closed in the default model.

2347. MAR09795
   tridecylic acid [lysosome] -> tridecylic acid [cytosol]

2348. MAR00194
   ATP [cytosol] + H2O [cytosol] + tridecylic acid [cytosol] -> ADP [cytosol] + H+ [cytosol] + Pi [cytosol] + tridecylic acid [extracellular]
   Genes: ABCA1 Closed in the default model.

2349. MAR00191
   tridecylic acid [extracellular] -> tridecylic acid [cytosol]
   Genes: SLC27A6 or FABP3 or SLC27A1 or CD36 or SLC27A3 or FABP2 or FABP1 or FABP7 or FABP5 or SLC27A4 or FABP6 or FABP4 or FABP12 or FABP9

2350. MAR09796
   ximenic acid [lysosome] -> ximenic acid [cytosol]

2351. MAR00347
   ATP [cytosol] + H2O [cytosol] + ximenic acid [cytosol] -> ADP [cytosol] + H+ [cytosol] + Pi [cytosol] + ximenic acid [extracellular]
   Genes: ABCA1 Closed in the default model.

2352. MAR00344
   ximenic acid [extracellular] -> ximenic acid [cytosol]
   Genes: SLC27A6 or FABP3 or SLC27A1 or CD36 or SLC27A3 or FABP2 or FABP1 or FABP7 or FABP5 or SLC27A4 or FABP6 or FABP4 or FABP12 or FABP9

2353. MAR00731
   ceramide pool [cytosol] -> ceramide pool [Golgi apparatus]
   Genes: CERT1

2354. MAR00732
   CoA [cytosol] <-> CoA [Golgi apparatus]

2355. MAR00918
   UDP-galactose [cytosol] + UMP [Golgi apparatus] <-> UDP-galactose [Golgi apparatus] + UMP [cytosol]
   Genes: SLC35A3 or SLC35D2 or SLC35B4 or SLC35D2-HSD17B3

2356. MAR07715
   UMP [cytosol] <-> UMP [lysosome]

2357. MAR07204
   UDP-glucuronate [cytosol] + UMP [Golgi apparatus] <-> UDP-glucuronate [Golgi apparatus] + UMP [cytosol]

2358. MAR07433
   UDP-N-acetyl-D-galactosamine [cytosol] + UMP [Golgi apparatus] <-> UDP-N-acetyl-D-galactosamine [Golgi apparatus] + UMP [cytosol]
   Genes: SLC35A2

2359. MAR07434
   UDP-N-acetylglucosamine [cytosol] + UMP [Golgi apparatus] <-> UDP-N-acetylglucosamine [Golgi apparatus] + UMP [cytosol]
   Genes: SLC35D2 or SLC35D2-HSD17B3

2360. MAR04879
   UDP-glucose [cytosol] + UMP [endoplasmic reticulum] <-> UDP-glucose [endoplasmic reticulum] + UMP [cytosol]
   Evidence: PMID 9759482